Geraniol degradation in Escherichia coli 8 0586
Subsystem of AGORA2 Escherichia coli 8 0586, a genome-scale metabolic model of Escherichia coli 8 0586, version 2.01. It holds 4 reactions and 8 genes.

reaction | equation | compartment | EC | gene rule | PMID
GDPDPL: geranyl-diphosphate diphosphate-lyase [(3R)-linalool-forming] | Geranyl diphosphate + H2O ⇌ (3R)-Linalool + Diphosphate | cytosol | - | BD70_RS06720 or WP_000424181.1 | -
GRNLOR: geranial:NAD+ oxidoreductase | H2O + NAD+ + trans-Citral ⇌ Geranic acid + 2 H+ + NADH | cytosol | - | BD70_RS23985 or WP_000799956.1 | -
HMHOR: 3-hydroxy-5-methylhex-4-enoyl-CoA:NAD+ oxidoreductase | 3-Hydroxy-5-methylhex-4-enoyl-CoA + NAD+ ⇌ 5-Methyl-3-oxo-4-hexenoyl-CoA + H+ + NADH | cytosol | - | BD70_RS18130 or BD70_RS26635 | -
HMPGCOAAL: 3-hydroxy-3-(4-methylpent-3-en-1-yl)glutaryl-CoA acetate-lyase | 3-Hydroxy-3-(4-methylpent-3-en-1-yl)glutaryl-CoA ⇌ 7-Methyl-3-oxo-6-octenoyl-CoA + Acetate | cytosol | - | BD70_RS23025 or WP_000224714.1 | -

Genes: BD70_RS06720, WP_000424181.1, BD70_RS23985, WP_000799956.1, BD70_RS18130, BD70_RS26635, BD70_RS23025, WP_000224714.1